metaCycRxns (SysBioChalmers/RAVEN): lacto-series glycosphingolipids biosynthesis
Organism: an organism or community that the file does not name
7 reactions.

1. UDPglucose:N-acylsphingosine D-glucosyltransferase (CERAMIDE-GLUCOSYLTRANSFERASE-RXN), EC 2.4.1.80
   UDP-glucose + Ceramide → Glucocerebroside + H+ + UDP

2. 1-4 galactosyltransferase (RXN-12119), EC 2.4.1.274
   UDP-D-galactopyranose + Glucocerebroside → Lactosyl-Ceramides + H+ + UDP
   Evidence: PMID 1551920, 3099851, 9593693

3. LA2 synthase (2.4.1.206-RXN), EC 2.4.1.206
   Lactosyl-Ceramides + UDP-N-acetylglucosamine → Ceramidetrihexoside + H+ + UDP

4. UDPgalactose:N-acetyl-D-glucosaminyl-1,3-D-galactosyl-1,4-D- (2.4.1.86-RXN), EC 2.4.1.86
   Ceramidetrihexoside + UDP-D-galactopyranose → Lc4Cer + H+ + UDP

5. GDP fucose-lactose fucosyltransferase (GALACTOSIDE-2-L-FUCOSYLTRANSFERASE-RXN), EC 2.4.1.69
   Lc4Cer + GDP-L-Fuc → GDP + III2-a-Fucosyllactotetraosylceramides + H+

6. RXN-18309, EC 2.4.99.9
   Lc4Cer + CMP-N-acetylneuraminate → CMP + H+ + IV3NeuAcLc4Cer

7. RXN-18310, EC 2.4.99.1
   CMP-N-acetylneuraminate + IV3NeuAcLc4Cer → 36-isoLD1 + CMP + H+